Cell wall biosynthesis in Escherichia coli KTE73
Subsystem of AGORA2 Escherichia coli KTE73, a genome-scale metabolic model of Escherichia coli KTE73, version 2.01. It holds 41 reactions and 38 genes.

reaction | equation | compartment | EC | gene rule | PMID
R07384 | CMP + 2 H+ + Plasmenylethanolamine <=> 1-Alkenyl-2-acylglycerol + CDP-ethanolamine(1-) | cytosol | - | A1UI_RS14845 or WP_000964131.1 | -
Ethanolamine ammonia-lyase | Ethanolamine => Acetaldehyde + Ammonium | cytosol | 4.3.1.7 | (A1UI_RS02665 or WP_000769961.1) or (WP_000372316.1 or A1UI_RS02670) or (WP_000423742.1 or A1UI_RS08905) | -
Ethanolamine phosphorylase | Ethanolamine + phosphate => (2-Aminoethyl)phosphonate + Hydrogen peroxide | cytosol | 4.99.1.- | A1UI_RS20605 | -
glucosamine-1-phosphate N-acetyltransferase | Acetyl-CoA + D-Glucosamine 1-phosphate => N-Acetyl-D-glucosamine 1-phosphate + CoA + H+ | cytosol | 2.3.1.157 | 1182680.3.4105_5_4.peg | -
glutamine synthetase (uaaAgld) | ATP + Ammonium + Undecaprenyl-diphospho-N-acetylmuramoyl-(N-acetylglucosamine)-L-alanyl-D-glutamyl-L-lysyl-D-alanyl-D-alanine => ADP + H+ + phosphate + Undecaprenyl-diphospho-N-acetylmuramoyl-(N-acetylglucosamine)-L-alanyl-D-glutaminyl-L-lysyl-D-alanyl-D-alanine | cytosol | 6.3.1.2 | A1UI_RS17990 | -
3-hydroxybutyryl-CoA dehydrogenase | 3-hydroxyadipyl-CoA + NAD+ => 2 H+ + NADH + 3-Oxoadipyl-CoA | cytosol | 1.1.1.157 | - | -
Hexadecanoyl(palmitoyl)-glycerol-3-phosphate O-acyltransferase | Glycerol 3-phosphate + fa6coa,Iso-C16:0 CoA Isohexadecanoyl-CoA <=> 1-hexadecanoyl-sn-glycerol 3-phosphate + CoA | cytosol | - | (A1UI_RS17155 or WP_001272796.1) or (A1UI_RS09100 and A1UI_RS22100) | -
dTDP-4-oxo-6-deoxy-D-glucose isomerase | dTDP-4-dehydro-6-deoxy-alpha-D-glucose(2-) <=> dTDP-3-oxo-6-deoxy-alpha-D-glucose | cytosol | - | WP_016241640.1 | -
phosphoglucosamine mutase | D-Glucosamine 1-phosphate <=> D-Glucosamine 6-phosphate | cytosol | 5.4.2.10 | 1182680.3.3499_3.peg | -
Stearoyl-glycerol-3-phosphate O-acyltransferase | Glycerol 3-phosphate + Stearoyl-CoA (n-C18:0CoA) => 1-octadecanoyl-sn-glycerol 3-phosphate + CoA | cytosol | - | (A1UI_RS17155 or WP_001272796.1) or (A1UI_RS09100 and A1UI_RS22100) | -
Tetradecanoyl-CoA(myristoyl)-glycerol-3-phosphate O-acyltransferase | Glycerol 3-phosphate + Tetradecanoyl-CoA (n-C14:0CoA) <=> 1-tetradecanoyl-sn-glycerol 3-phosphate + CoA | cytosol | - | (WP_001272796.1 or A1UI_RS17155) or (A1UI_RS09100 and A1UI_RS22100) | -
dTDP-4-amino-4,6-dideoxy-D-glucose transaminase | dTDP-4-dehydro-6-deoxy-alpha-D-glucose(2-) + L-glutamate => 2-Oxoglutarate + dTDP-4-amino-4,6-dideoxy-D-galactose | cytosol | 2.6.1.59 | A1UI_RS18395 | -
dTDP-4-amino-4,6-dideoxy-D-glucose acetyltransferase | Acetyl-CoA + dTDP-4-amino-4,6-dideoxy-D-galactose => CoA + dTDP-4-acetamido-4,6-dideoxy-D-galactose + H+ | cytosol | 2.3.1.210 | A1UI_RS18400 | -
DTDP-4-Dehydrorhamnose 3, 5-Epimerase | dTDP-4-dehydro-6-deoxy-alpha-D-glucose(2-) => dTDP-4-dehydro-6-deoxy-L-mannose(2-) | cytosol | 5.1.3.13 | - | -
TDP-4-keto-6-deoxyhexose 3,4-isomerase | dTDP-4-oxo-2,6-dideoxy-L-mannose <=> dTDP 1-ester with 2,6-dideoxy-L-erythro-hexopyranos-3-ulose | cytosol | - | WP_016241640.1 | -
myristoyl-lipoteichoic acid synthesis (n=24), linked, N-acetylglucosamine substituted | Myristoyllipoteichoic acid (n=24), linked, unsubstituted + 24 UDP-N-acetyl-alpha-D-glucosamine(2-) <=> 24 H+ + Myristoyllipoteichoic acid (n=24), linked, N-acetyl-D-glucosamine + 24 UDP | cytosol | 2.7.8.- | A1UI_RS18430 | -
palmitoyl-lipoteichoic acid synthesis (n=24), linked, N-acetylglucosamine substituted | Palmitoyllipoteichoic acid (n=24), linked, unsubstituted + 24 UDP-N-acetyl-alpha-D-glucosamine(2-) <=> 24 H+ + Palmitoyllipoteichoic acid (n=24), linked, N-acetyl-D-glucosamine + 24 UDP | cytosol | 2.7.8.- | A1UI_RS18430 | -
stearoyl-lipoteichoic acid synthesis (n=24), linked, N-acetylglucosamine substituted | Stearoyllipoteichoic acid (n=24), linked, unsubstituted + 24 UDP-N-acetyl-alpha-D-glucosamine(2-) <=> 24 H+ + Stearoyllipoteichoic acid (n=24), linked, N-acetyl-D-glucosamine + 24 UDP | cytosol | 2.7.8.- | A1UI_RS18430 | -
anteisopentadecanoyl-lipoteichoic acid synthesis (n=24), linked, N-acetylglucosamine substituted | Anteisopentadecanoyllipoteichoic acid (n=24), linked, unsubstituted + 24 UDP-N-acetyl-alpha-D-glucosamine(2-) <=> Anteisopentadecanoyllipoteichoic acid (n=24), linked, N-acetyl-D-glucosamine + 24 H+ + 24 UDP | cytosol | 2.7.8.- | A1UI_RS18430 | -
anteisoheptadecanoyl-lipoteichoic acid synthesis (n=24), linked, N-acetylglucosamine substituted | Anteisoheptadecanoyllipoteichoic acid (n=24), linked, unsubstituted + 24 UDP-N-acetyl-alpha-D-glucosamine(2-) <=> Anteisoheptadecanoyllipoteichoic acid (n=24), linked, N-acetyl-D-glucosamine + 24 H+ + 24 UDP | cytosol | 2.7.8.- | A1UI_RS18430 | -
isotetradecanoyl-lipoteichoic acid synthesis (n=24), linked, N-acetylglucosamine substituted | Isotetradecanoyllipoteichoic acid (n=24), linked, unsubstituted + 24 UDP-N-acetyl-alpha-D-glucosamine(2-) <=> 24 H+ + Isotetradecanoyllipoteichoic acid (n=24), linked, N-acetyl-D-glucosamine + 24 UDP | cytosol | 2.7.8.- | A1UI_RS18430 | -
isopentadecanoyl-lipoteichoic acid synthesis (n=24), linked, N-acetylglucosamine substituted | Isopentadecanoyllipoteichoic acid (n=24), linked, unsubstituted + 24 UDP-N-acetyl-alpha-D-glucosamine(2-) <=> 24 H+ + Isopentadecanoyllipoteichoic acid (n=24), linked, N-acetyl-D-glucosamine + 24 UDP | cytosol | 2.7.8.- | A1UI_RS18430 | -
isohexadecanoyl-lipoteichoic acid synthesis (n=24), linked, N-acetylglucosamine substituted | Isohexadecanoyllipoteichoic acid (n=24), linked, unsubstituted + 24 UDP-N-acetyl-alpha-D-glucosamine(2-) <=> 24 H+ + Isohexadecanoyllipoteichoic acid (n=24), linked, N-acetyl-D-glucosamine + 24 UDP | cytosol | 2.7.8.- | A1UI_RS18430 | -
isoheptadecanoyl-lipoteichoic acid synthesis (n=24), linked, N-acetylglucosamine substituted | Isoheptadecanoyllipoteichoic acid (n=24), linked, unsubstituted + 24 UDP-N-acetyl-alpha-D-glucosamine(2-) <=> 24 H+ + Isoheptadecanoyllipoteichoic acid (n=24), linked, N-acetyl-D-glucosamine + 24 UDP | cytosol | 2.7.8.- | A1UI_RS18430 | -
UDP-N-acetylenolpyruvoylglucosamine reductase | H+ + NADPH + UDP-N-acetyl-3-O-(1-carboxyvinyl)-D-glucosamine => NADP+ + UDP-N-acetylmuramate | cytosol | 1.1.1.158 | A1UI_RS17495 or WP_001016666.1 | -
UDP-N-acetylmuramoyl-L-alanine synthetase | L-alanine + ATP + UDP-N-acetylmuramate => ADP + H+ + phosphate + UDP-N-acetylmuramoyl-L-alanine | cytosol | 6.3.2.8 | A1UI_RS14825 or (WP_000044837.1 or WP_000919231.1) | -
UDP-N-acetylmuramoyl-L-alanyl-D-glutamate synthetase | ATP + D-Glutamate + UDP-N-acetylmuramoyl-L-alanine => ADP + H+ + phosphate + UDP-N-acetylmuramoyl-L-alanyl-D-glutamate | cytosol | 6.3.2.9 | A1UI_RS14840 | -
UDP-N-acetylmuramoyl-L-alanyl-D-glutamate:L-lysine ligase | ATP + L-lysine + UDP-N-acetylmuramoyl-L-alanyl-D-glutamate <=> ADP + H+ + phosphate + UDP-N-acetylmuramoyl-L-alanyl-alpha-D-glutamyl-L-lysine | cytosol | - | WP_000192742.1 or A1UI_RS00390 | -
UDP-N-acetylmuramoyl-L-alanyl-D-glutamyl-meso-2,6-diaminopimelate synthetase | meso-2,6-Diaminoheptanedioate + ATP + UDP-N-acetylmuramoyl-L-alanyl-D-glutamate => ADP + H+ + phosphate + UDP-N-acetylmuramoyl-L-alanyl-D-gamma-glutamyl-meso-2,6-diaminopimelate | cytosol | 6.3.2.13 | A1UI_RS14855 | -
UDP-N-acetylmuramoyl-L-alanyl-D-glutamyl-meso-2,6-diaminopimeloyl-D-alanyl-D-alanine synthetase | D-Alanyl-D-alanine + ATP + UDP-N-acetylmuramoyl-L-alanyl-D-gamma-glutamyl-meso-2,6-diaminopimelate => ADP + H+ + phosphate + UDP-N-acetylmuramoyl-L-alanyl-D-glutamyl-meso-2,6-diaminopimeloyl-D-alanyl-D-alanine | cytosol | 6.3.2.15 | - | -
phospho-N-acetylmuramoyl-pentapeptide-transferase (meso-2,6-diaminopimelate) | Undecaprenyl phosphate + UDP-N-acetylmuramoyl-L-alanyl-D-glutamyl-meso-2,6-diaminopimeloyl-D-alanyl-D-alanine => Undecaprenyl-diphospho-N-acetylmuramoyl-L-alanyl-D-glutamyl-meso-2,6-diaminopimeloyl-D-alanyl-D-alanine + UMP | cytosol | 2.7.8.13 | A1UI_RS14845 or WP_000964131.1 | -
UDP-N-acetylglucosamine-N-acetylmuramyl-(pentapeptide)pyrophosphoryl-undecaprenol N-acetylglucosamine transferase | UDP-N-acetyl-alpha-D-glucosamine(2-) + Undecaprenyl-diphospho-N-acetylmuramoyl-L-alanyl-D-glutamyl-meso-2,6-diaminopimeloyl-D-alanyl-D-alanine => H+ + Undecaprenyl-diphospho-N-acetylmuramoyl-(N-acetylglucosamine)-L-ala-D-glu-meso-2,6-diaminopimeloyl-D-ala-D-ala + UDP | cytosol | 2.4.1.227 | A1UI_RS14830 or WP_000016560.1 | -
glutamine synthetase (uaagmda) | ATP + Ammonium + Undecaprenyl-diphospho-N-acetylmuramoyl-(N-acetylglucosamine)-L-ala-D-glu-meso-2,6-diaminopimeloyl-D-ala-D-ala => ADP + H+ + phosphate + Undecaprenyl-diphospho-N-acetylmuramoyl-(N-acetylglucosamine)-L-alanyl-D-glutaminyl-meso-2,6-diaminopimeloyl-D-alanyl-D-alanine | cytosol | 6.3.1.2 | A1UI_RS17990 | -
Peptidoglycan subunit synthesis | Peptidoglycan polymer (n-1 subunits) + H+ + Undecaprenyl-diphospho-N-acetylmuramoyl-(N-acetylglucosamine)-L-ala-D-glu-meso-2,6-diaminopimeloyl-D-ala-D-ala => Peptidoglycan polymer (n subunits) + CO2 + Undecaprenyl diphosphate | cytosol | - | A1UI_RS20465 or A1UI_RS14455 | -
undecaprenyl-diphosphatase | H2O + Undecaprenyl diphosphate => H+ + phosphate + Undecaprenyl phosphate | cytosol | 3.6.1.27 | WP_001295291.1 or A1UI_RS22110 or WP_001281927.1 | -
UDP-N-acetylglucosamine:undecaprenylphosphate N-acetylglucosamine -1-phosphate transferase | UDP-N-acetyl-alpha-D-glucosamine(2-) + Undecaprenyl phosphate => UMP + Undecaprenyl diphospho N-acetyl-glucosamine | cytosol | 2.7.8.33 | A1UI_RS18430 | -
phospho-N-acetylmuramoyl-pentapeptide-transferase (gamma-glutamate) | UDP-N-acetylmuramoyl-L-alanyl-gamma-D-glutamyl-L-lysyl-D-alanyl-D-alanine + Undecaprenyl phosphate => Undecaprenyl-diphospho-N-acetylmuramoyl-L-alanyl-gamma-D-glutamyl-L-lysyl-D-alanyl-D-alanine + UMP | cytosol | 2.7.8.13 | WP_000964131.1 or A1UI_RS14845 | -
UDP-N-acetylglucosamine-N-acetylmuramyl-(pentapeptide)pyrophosphoryl-undecaprenol N-acetylglucosamine transferase | Undecaprenyl-diphospho-N-acetylmuramoyl-L-alanyl-gamma-D-glutamyl-L-lysyl-D-alanyl-D-alanine + UDP-N-acetyl-alpha-D-glucosamine(2-) => H+ + Undecaprenyl-diphospho-N-acetylmuramoyl-(N-acetylglucosamine)-L-alanyl-gamma-D-glutamyl-L-lysyl-D-alanyl-D-alanine + UDP | cytosol | 2.4.1.227 | WP_000016560.1 or A1UI_RS14830 | -
glutamine synthetase (uaaGgla) | ATP + Ammonium + Undecaprenyl-diphospho-N-acetylmuramoyl-(N-acetylglucosamine)-L-alanyl-gamma-D-glutamyl-L-lysyl-D-alanyl-D-alanine => ADP + H+ + phosphate + Undecaprenyl-diphospho-N-acetylmuramoyl-(N-acetylglucosamine)-L-alanyl-D-isoglutaminyl-L-lysyl-D-alanyl-D-alanine | cytosol | 6.3.1.2 | A1UI_RS17990 | -
Undecaprenyl diphosphate synthase | Farnesyl diphosphate + 8 Isopentenyl diphosphate => 8 Diphosphate + Undecaprenyl diphosphate | cytosol | 2.5.1.31 | A1UI_RS14335 | -
URFGTT | 2-Octaprenyl-6-methoxy-1,4-benzoquinone + S-Adenosyl-L-methionine => 2-Octaprenyl-3-methyl-6-methoxy-1,4-benzoquinone + S-Adenosyl-L-homocysteine + H+ | cytosol | 2.1.1.- | 1182680.3.4202_13.peg | -

Genes: A1UI_RS18430, WP_000192742.1, A1UI_RS00390, A1UI_RS14845, WP_000964131.1, A1UI_RS02665, WP_000769961.1, WP_000372316.1, A1UI_RS02670, WP_000423742.1, A1UI_RS08905, A1UI_RS20605, 1182680.3.4105_5_4.peg, A1UI_RS17990, A1UI_RS17155, WP_001272796.1, A1UI_RS09100, A1UI_RS22100, WP_016241640.1, A1UI_RS20465, A1UI_RS14455, 1182680.3.3499_3.peg, A1UI_RS18400, A1UI_RS18395, A1UI_RS14855, WP_000016560.1, A1UI_RS14830, A1UI_RS14840, A1UI_RS14825, WP_000044837.1, WP_000919231.1, A1UI_RS17495, WP_001016666.1, WP_001295291.1, A1UI_RS22110, WP_001281927.1, A1UI_RS14335, 1182680.3.4202_13.peg